TRUNC_070 (petemeng/metagenomics-best-practices): menaquinol-13 biosynthesis
Organism: an organism or community that the file does not name
3 reactions and 1 gene.

1. rxn04674, EC 2.1.1.163
   S-Adenosyl-L-methionine + Demethylphylloquinone => H+ + S-Adenosyl-homocysteine + Vitamin K1  (cytosol)
   Genes: TRUNC_070__k141_40894_32

2. S-adenosylmethione:2-demthylmenaquinole methyltransferase (menaquinone 8), EC 2.1.1.163
   S-Adenosyl-L-methionine + 2-Demethylmenaquinol 8 => H+ + S-Adenosyl-homocysteine + Menaquinol 8  (cytosol)
   Genes: TRUNC_070__k141_40894_32

3. RXN-9220, EC 2.1.1.163
   S-Adenosyl-L-methionine + 2-[(2E,6E,10E,14E,18E)-3,7,11,15,19,23-hexamethyltetracosa-2,6,10,14,18,22-hexaen-1-yl]naphthalene-1,4-diol => H+ + S-Adenosyl-homocysteine + Menaquinol6  (cytosol)
   Genes: TRUNC_070__k141_40894_32